One subsystem of AGORA2 Bacillus cereus IS075, a genome-scale metabolic model of Bacillus cereus IS075, version 2.01: 20 reactions and 35 genes.

1. 4-imidazolone-5-propanoate:oxygen oxidoreductase
   Hydrogen peroxide + Hydantoin-5-propionate ⇌ 4-Imidazolone-5-propanoate + H2O + O2  (cytosol)
   Genes: WP_000939613.1

2. Imidazolonepropionase, EC 3.5.2.7
   4-Imidazolone-5-propanoate + H2O → N-Formimidoyl-L-glutamate + H+  (cytosol)
   Genes: (WP_000887529.1 or IAU_RS21205) or (WP_000711569.1 or WP_000054635.1 or IAU_RS27110)

3. formimidoylglutamase, EC 3.5.3.8
   N-Formimidoyl-L-glutamate + H2O + H+ → Formamide + L-glutamate  (cytosol)
   Genes: IAU_RS21200 or IAU_RS25560

4. Histidinol-phosphate aminotransferase (EC 2.6.1.9)
   2-Oxoglutarate + L-Histidinol phosphate ⇌ L-glutamate + 3-(Imidazol-4-yl)-2-oxopropyl phosphate  (cytosol)
   Genes: 718220.3.2012_9.peg or 718220.3.783_9.peg

5. ATP phosphoribosyltransferase, EC 2.4.2.17
   ATP + 5-Phospho-alpha-D-ribose 1-diphosphate → Diphosphate + 1-(5-Phosphoribosyl)-ATP  (cytosol)
   Genes: 718220.3.2125_1.peg or 718220.3.2126_2.peg

6. phosphoribosyl-ATP pyrophosphatase, EC 3.6.1.31
   H2O + 1-(5-Phosphoribosyl)-ATP → H+ + Diphosphate + 1-(5-Phosphoribosyl)-AMP  (cytosol)
   Genes: 718220.3.2118_4.peg

7. phosphoribosyl-AMP cyclohydrolase, EC 3.5.4.19
   H2O + 1-(5-Phosphoribosyl)-AMP → 1-(5-Phosphoribosyl)-5-[(5-phosphoribosylamino)methylideneamino]imidazole-4-carboxamide  (cytosol)
   Genes: 718220.3.2119_5.peg

8. 1-(5-phosphoribosyl)-5-[(5-phosphoribosylamino)methylideneamino)imidazole-4-carboxamide isomerase, EC 5.3.1.16
   1-(5-Phosphoribosyl)-5-[(5-phosphoribosylamino)methylideneamino]imidazole-4-carboxamide ⇌ 5-[(5-phospho-1-deoxyribulos-1-ylamino)methylideneamino]-1-(5-phosphoribosyl)imidazole-4-carboxamide  (cytosol)
   Genes: 718220.3.2121_6.peg

9. Imidazole-glycerol-3-phosphate synthase, EC 2.4.2.-
   L-glutamine + 5-[(5-phospho-1-deoxyribulos-1-ylamino)methylideneamino]-1-(5-phosphoribosyl)imidazole-4-carboxamide → 5-Amino-1-(5-Phospho-D-ribosyl)imidazole-4-carboxamide + D-erythro-1-(Imidazol-4-yl)glycerol 3-phosphate + L-glutamate + H+  (cytosol)
   Genes: 718220.3.2122_7.peg

10. imidazoleglycerol-phosphate dehydratase, EC 4.2.1.19
   D-erythro-1-(Imidazol-4-yl)glycerol 3-phosphate → H2O + 3-(Imidazol-4-yl)-2-oxopropyl phosphate  (cytosol)
   Genes: 718220.3.2123_8.peg

11. histidinol-phosphatase, EC 3.1.3.15
   H2O + L-Histidinol phosphate → L-Histidinol + phosphate  (cytosol)
   Genes: 718220.3.110_14.peg or 718220.3.2117_11.peg

12. histidinol dehydrogenase, EC 1.1.1.23
   H2O + L-Histidinol + 2 NAD+ → 3 H+ + L-histidine + 2 NADH  (cytosol)
   Genes: 718220.3.2124_15.peg

13. Formation of Methyl-Histidine
   S-Adenosyl-L-methionine + L-histidine ⇌ 3-Methylhistidine + S-Adenosyl-L-homocysteine + H+  (cytosol)
   Genes: IAU_RS10050 or WP_000428846.1

14. Histidase, EC 4.3.1.3
   L-histidine → Ammonium + Urocanate  (cytosol)
   Genes: IAU_RS21215 or WP_000631839.1

15. Urocanase, EC 4.2.1.49
   H2O + Urocanate → 4-Imidazolone-5-propanoate  (cytosol)
   Genes: WP_000416707.1 or IAU_RS21210

16. L-histidinol:NAD+ oxidoreductase
   L-Histidinol + NAD+ ⇌ H+ + L-Histidinal + NADH  (cytosol)
   Genes: (WP_000407006.1 or WP_000490288.1 or IAU_RS09075) or (WP_000407006.1 or WP_000490288.1 or IAU_RS09075)

17. L-histidinal:NAD+ oxidoreductase
   H2O + L-Histidinal + NAD+ → 2 H+ + L-histidine + NADH  (cytosol)
   Genes: (WP_000407006.1 or WP_000490288.1 or IAU_RS09075) or (IAU_RS09075 or WP_000490288.1 or WP_000407006.1)

18. Imidazole Acetaldeyde Dehydrogenase, EC 1.2.1.3
   H2O + imidazole-4-acetaldehyde + NAD+ → 2 H+ + imidazol-4-ylacetate + NADH  (cytosol)
   Genes: WP_000116810.1 or IAU_RS09695 or WP_000716450.1

19. iad[c] amidohydrolase, EC 3.5.1.4
   H2O + Indole-3-acetamide → indole-3-acetate + Ammonium  (cytosol)
   Genes: IAU_RS12565

20. N-Formyl-L-aspartate amidohydrolase
   H2O + N-Formyl-L-aspartate ⇌ L-aspartate + Formate  (cytosol)
   Genes: IAU_RS29895 or IAU_RS05190

Genes: IAU_RS10050, WP_000428846.1, WP_000939613.1, 718220.3.2125_1.peg, 718220.3.2126_2.peg, IAU_RS21200, IAU_RS25560, IAU_RS21215, WP_000631839.1, 718220.3.2124_15.peg, WP_000407006.1, WP_000490288.1, IAU_RS09075, 718220.3.110_14.peg, 718220.3.2117_11.peg, 718220.3.2012_9.peg, 718220.3.783_9.peg, 718220.3.2122_7.peg, 718220.3.2123_8.peg, WP_000116810.1, IAU_RS09695, WP_000716450.1, IAU_RS12565, WP_000887529.1, IAU_RS21205, WP_000711569.1, WP_000054635.1, IAU_RS27110, IAU_RS29895, IAU_RS05190, 718220.3.2119_5.peg, 718220.3.2118_4.peg, 718220.3.2121_6.peg, WP_000416707.1, IAU_RS21210

Subsystem: Histidine metabolism